Lactobacillus acidophilus CIRM-BIA 442 (Tjmoutinho/Lactobacillus): Transport
Organism: Lactobacillus acidophilus
95 reactions and 69 genes.
The model file names no subsystems; reactions are grouped by the subsystem or pathway that their identifiers have in BiGG, VMH, KEGG or MetaCyc, so a group may be only a fragment of its pathway.

1. hydrogenase (ubiquinone-8: 2 protons) (rxn10118_c), EC 1.18.99.1
   2 H+ [cytosol] + H2 [cytosol] + Ubiquinone-8 [cytosol] => 2 H+ [extracellular] + Ubiquinol-8 [cytosol]
   Genes: 1226677_._3_._peg_._1560

2. L-methionine R-oxide transport via ABC system (rxn05614_c)
   H2O [cytosol] + ATP [cytosol] + L-methionine R-oxide [extracellular] => ADP [cytosol] + Phosphate [cytosol] + H+ [cytosol] + L-methionine R-oxide [cytosol]
   Genes: (1226677_._3_._peg_._1344 or 1226677_._3_._peg_._884) and 1226677_._3_._peg_._886

3. Lead (Pb+2) ABC transporter (rxn10344_c)
   H2O [cytosol] + ATP [cytosol] + Pb [cytosol] => ADP [cytosol] + Phosphate [cytosol] + H+ [cytosol] + Pb [extracellular]
   Genes: 1226677_._3_._peg_._11 or 1226677_._3_._peg_._535

4. glycine transport in/out via proton symport (rxn05582_c), EC 2.A.3.1.-
   Glycine [extracellular] + H+ [extracellular] <=> Glycine [cytosol] + H+ [cytosol]
   Genes: 1226677_._3_._peg_._1835 or 1226677_._3_._peg_._470

5. oligopeptide-transporting ATPase (rxn05542_c), EC 3.6.3.23, 3.A.1.5.-
   H2O [cytosol] + ATP [cytosol] + L-alanylglycine [extracellular] => ADP [cytosol] + Phosphate [cytosol] + H+ [cytosol] + L-alanylglycine [cytosol]
   Genes: (1226677_._3_._peg_._1259 or 1226677_._3_._peg_._216) or (1226677_._3_._peg_._1257 or 1226677_._3_._peg_._214) or (1226677_._3_._peg_._1260 or 1226677_._3_._peg_._215) or (1226677_._3_._peg_._1177 or 1226677_._3_._peg_._1255 or 1226677_._3_._peg_._1256 or 1226677_._3_._peg_._1299 or 1226677_._3_._peg_._1300 or 1226677_._3_._peg_._1349 or 1226677_._3_._peg_._1606 or 1226677_._3_._peg_._210 or 1226677_._3_._peg_._211 or 1226677_._3_._peg_._5 or 1226677_._3_._peg_._7)

6. Dipeptide transport via ABC system (ala-thr) (rxn05545_c), EC 3.A.1.5.-
   H2O [cytosol] + ATP [cytosol] + ala-L-Thr-L [extracellular] => ADP [cytosol] + Phosphate [cytosol] + H+ [cytosol] + ala-L-Thr-L [cytosol]
   Genes: (1226677_._3_._peg_._1259 or 1226677_._3_._peg_._216) or (1226677_._3_._peg_._1257 or 1226677_._3_._peg_._214) or (1226677_._3_._peg_._1260 or 1226677_._3_._peg_._215) or (1226677_._3_._peg_._1177 or 1226677_._3_._peg_._1255 or 1226677_._3_._peg_._1256 or 1226677_._3_._peg_._1299 or 1226677_._3_._peg_._1300 or 1226677_._3_._peg_._1349 or 1226677_._3_._peg_._1606 or 1226677_._3_._peg_._210 or 1226677_._3_._peg_._211 or 1226677_._3_._peg_._5 or 1226677_._3_._peg_._7)

7. Dipeptide transport via ABC system (ala-glu) (rxn05541_c), EC 3.A.1.5.-
   H2O [cytosol] + ATP [cytosol] + ala-L-glu-L [extracellular] => ADP [cytosol] + Phosphate [cytosol] + H+ [cytosol] + ala-L-glu-L [cytosol]
   Genes: (1226677_._3_._peg_._1259 or 1226677_._3_._peg_._216) or (1226677_._3_._peg_._1257 or 1226677_._3_._peg_._214) or (1226677_._3_._peg_._1260 or 1226677_._3_._peg_._215) or (1226677_._3_._peg_._1177 or 1226677_._3_._peg_._1255 or 1226677_._3_._peg_._1256 or 1226677_._3_._peg_._1299 or 1226677_._3_._peg_._1300 or 1226677_._3_._peg_._1349 or 1226677_._3_._peg_._1606 or 1226677_._3_._peg_._210 or 1226677_._3_._peg_._211 or 1226677_._3_._peg_._5 or 1226677_._3_._peg_._7)

8. salicin transport via PEP:Pyr PTS (rxn05647_c)
   Phosphoenolpyruvate [cytosol] + Salicin [extracellular] <=> Pyruvate [cytosol] + Salicin-6P [cytosol]
   Genes: (1226677_._3_._peg_._1424 or 1226677_._3_._peg_._1517 or 1226677_._3_._peg_._1649 or 1226677_._3_._peg_._710) and (1226677_._3_._peg_._1424 or 1226677_._3_._peg_._1517 or 1226677_._3_._peg_._1649 or 1226677_._3_._peg_._710) and (1226677_._3_._peg_._1424 or 1226677_._3_._peg_._1517 or 1226677_._3_._peg_._1649 or 1226677_._3_._peg_._710) and 1226677_._3_._peg_._632

9. D-glucosamine transport via PEP:Pyr PTS (rxn05569_c)
   Phosphoenolpyruvate [cytosol] + GLUM [extracellular] <=> Pyruvate [cytosol] + D-Glucosamine phosphate [cytosol]
   Genes: 1226677_._3_._peg_._632

10. D-fructose transport via PEP:Pyr PTS (rxn05560_c)
   Phosphoenolpyruvate [cytosol] + D-Fructose [extracellular] <=> Pyruvate [cytosol] + D-fructose-1-phosphate [cytosol]
   Genes: 1226677_._3_._peg_._1715 and 1226677_._3_._peg_._1715 and 1226677_._3_._peg_._1715 and 1226677_._3_._peg_._632

11. mannitol transport via PEP:Pyr PTS (rxn05617_c)
   Phosphoenolpyruvate [cytosol] + D-Mannitol [extracellular] <=> Pyruvate [cytosol] + D-mannitol-1-phosphate [cytosol]
   Genes: 1226677_._3_._peg_._632

12. maltose transport via PEP:Pyr PTS (rxn05607_c)
   Phosphoenolpyruvate [cytosol] + Maltose [extracellular] <=> Pyruvate [cytosol] + maltose-6-phosphate [cytosol]
   Genes: 1226677_._3_._peg_._632

13. sucrose transport via PEP:Pyr PTS (rxn05655_c)
   Phosphoenolpyruvate [cytosol] + Sucrose [extracellular] <=> Pyruvate [cytosol] + 6-Phosphosucrose [cytosol]
   Genes: 1226677_._3_._peg_._412 and 1226677_._3_._peg_._412 and 1226677_._3_._peg_._632

14. Galactitol transport via PEP:Pyr PTS (rxn05567_c)
   Phosphoenolpyruvate [cytosol] + Dulcose [extracellular] <=> Pyruvate [cytosol] + Galactitol 1-phosphate [cytosol]
   Genes: 1226677_._3_._peg_._632

15. N-Acetyl-D-glucosamine transport via PEP:Pyr PTS (rxn05485_c)
   Phosphoenolpyruvate [cytosol] + N-Acetyl-D-glucosamine [extracellular] <=> Pyruvate [cytosol] + N-Acetyl-D-glucosamine 6-phosphate [cytosol]
   Genes: 1226677_._3_._peg_._632

16. arbutin transport via PEP:Pyr PTS (rxn05501_c)
   Phosphoenolpyruvate [cytosol] + Ursin [extracellular] <=> Pyruvate [cytosol] + Arbutin-6P [cytosol]
   Genes: (1226677_._3_._peg_._1424 or 1226677_._3_._peg_._1517 or 1226677_._3_._peg_._1649 or 1226677_._3_._peg_._710) and (1226677_._3_._peg_._1424 or 1226677_._3_._peg_._1517 or 1226677_._3_._peg_._1649 or 1226677_._3_._peg_._710) and (1226677_._3_._peg_._1424 or 1226677_._3_._peg_._1517 or 1226677_._3_._peg_._1649 or 1226677_._3_._peg_._710) and 1226677_._3_._peg_._632

17. D-sorbitol transport via PEP:Pyr PTS (rxn10184_c)
   Phosphoenolpyruvate [cytosol] + Sorbitol [extracellular] <=> Pyruvate [cytosol] + Sorbitol 6-phosphate [cytosol]
   Genes: 1226677_._3_._peg_._632

18. D-mannose transport via PEP:Pyr PTS (rxn05610_c)
   Phosphoenolpyruvate [cytosol] + D-Mannose [extracellular] <=> Pyruvate [cytosol] + D-mannose-6-phosphate [cytosol]
   Genes: 1226677_._3_._peg_._466 or (1226677_._3_._peg_._464 and 1226677_._3_._peg_._464 and 1226677_._3_._peg_._465 and 1226677_._3_._peg_._632)

19. D-glucose transport via PEP:Pyr PTS (rxn05226_c)
   D-Glucose [extracellular] + Phosphoenolpyruvate [cytosol] <=> Pyruvate [cytosol] + D-glucose-6-phosphate [cytosol]
   Genes: 1226677_._3_._peg_._632

20. trehalose transport via PEP:Pyr PTS (rxn02005_c)
   Phosphoenolpyruvate [cytosol] + TRHL [extracellular] <=> Pyruvate [cytosol] + Trehalose 6-phosphate [cytosol]
   Genes: 1226677_._3_._peg_._632 and 1226677_._3_._peg_._985 and 1226677_._3_._peg_._985

21. cellobiose transport via PEP:Pyr PTS (rxn05518_c)
   Phosphoenolpyruvate [cytosol] + CELB [extracellular] <=> Pyruvate [cytosol] + cellobiose 6-phoshate [cytosol]
   Genes: (1226677_._3_._peg_._1319 or 1226677_._3_._peg_._240 or 1226677_._3_._peg_._488 or 1226677_._3_._peg_._609 or 1226677_._3_._peg_._861 or 1226677_._3_._peg_._866 or 1226677_._3_._peg_._963) or 1226677_._3_._peg_._858

22. Cadmium-translocating P-type ATPase (rxn05516_c), EC 3.6.3.3, 3.6.3.46, 3.A.3.-.-
   H2O [cytosol] + ATP [cytosol] + Cd2+ [cytosol] => ADP [cytosol] + Phosphate [cytosol] + H+ [cytosol] + Cd2+ [extracellular]
   Genes: 1226677_._3_._peg_._11 or 1226677_._3_._peg_._535

23. ATP phosphohydrolase (glycerol-3-phosphate-importing) (rxn05158_c), EC 3.6.3.20, 7.6.2.j
   H2O [cytosol] + ATP [cytosol] + Glycerol-3-phosphate [extracellular] => ADP [cytosol] + Phosphate [cytosol] + H+ [cytosol] + Glycerol-3-phosphate [cytosol]
   Genes: 1226677_._3_._peg_._1586 or 1226677_._3_._peg_._1584

24. H2Ot5 (rxn05319_c)
   H2O [cytosol] => H2O [extracellular]

25. oligopeptide-transporting ATPase (rxn05539_c), EC 3.6.3.23, 3.A.1.5.-
   H2O [cytosol] + ATP [cytosol] + Cys-Gly [extracellular] => ADP [cytosol] + Phosphate [cytosol] + H+ [cytosol] + Cys-Gly [cytosol]
   Genes: (1226677_._3_._peg_._1259 or 1226677_._3_._peg_._216) or (1226677_._3_._peg_._1257 or 1226677_._3_._peg_._214) or (1226677_._3_._peg_._1260 or 1226677_._3_._peg_._215) or (1226677_._3_._peg_._1177 or 1226677_._3_._peg_._1255 or 1226677_._3_._peg_._1256 or 1226677_._3_._peg_._1299 or 1226677_._3_._peg_._1300 or 1226677_._3_._peg_._1349 or 1226677_._3_._peg_._1606 or 1226677_._3_._peg_._210 or 1226677_._3_._peg_._211 or 1226677_._3_._peg_._5 or 1226677_._3_._peg_._7)

26. Ammonia transport via diffusion (rxn05466_c)
   NH3 [extracellular] <=> NH3 [cytosol]
   Genes: 1226677_._3_._peg_._481

27. oligopeptide-transporting ATPase (rxn05535_c), EC 3.6.3.23, 3.A.1.5.-
   H2O [cytosol] + ATP [cytosol] + Gly-Met [extracellular] => ADP [cytosol] + Phosphate [cytosol] + H+ [cytosol] + Gly-Met [cytosol]
   Genes: (1226677_._3_._peg_._1259 or 1226677_._3_._peg_._216) or (1226677_._3_._peg_._1257 or 1226677_._3_._peg_._214) or (1226677_._3_._peg_._1260 or 1226677_._3_._peg_._215) or (1226677_._3_._peg_._1177 or 1226677_._3_._peg_._1255 or 1226677_._3_._peg_._1256 or 1226677_._3_._peg_._1299 or 1226677_._3_._peg_._1300 or 1226677_._3_._peg_._1349 or 1226677_._3_._peg_._1606 or 1226677_._3_._peg_._210 or 1226677_._3_._peg_._211 or 1226677_._3_._peg_._5 or 1226677_._3_._peg_._7)

28. phosphate-transporting ATPase (rxn05145_c), EC 3.6.3.27, 3.A.1.7.-, 7.3.2.1
   H2O [cytosol] + ATP [cytosol] + Phosphate [extracellular] <=> ADP [cytosol] + 2 Phosphate [cytosol] + H+ [cytosol]
   Genes: (1226677_._3_._peg_._376 or 1226677_._3_._peg_._377) and 1226677_._3_._peg_._373 and 1226677_._3_._peg_._374 and 1226677_._3_._peg_._375

29. nonpolar-amino-acid-transporting ATPase (rxn05219_c), EC 3.6.3.22
   H2O [cytosol] + ATP [cytosol] + L-Methionine [extracellular] => ADP [cytosol] + Phosphate [cytosol] + L-Methionine [cytosol] + H+ [cytosol]
   Genes: (1226677_._3_._peg_._1344 or 1226677_._3_._peg_._884) and 1226677_._3_._peg_._886

30. cytochrome oxidase bo3 (ubiquinol-8: 2.5 protons) (rxn10113_c)
   0.5 O2 [cytosol] + 2.5 H+ [cytosol] + Ubiquinol-8 [cytosol] => H2O [cytosol] + 2.5 H+ [extracellular] + Ubiquinone-8 [cytosol]
   Genes: 1226677_._3_._peg_._1560

31. zinc transport via ABC system (rxn05150_c), EC 3.A.1.15.-, 7.2.2.s
   H2O [cytosol] + ATP [cytosol] + Zn2+ [extracellular] => ADP [cytosol] + Phosphate [cytosol] + Zn2+ [cytosol] + H+ [cytosol]
   Genes: 1226677_._3_._peg_._1710

32. oligopeptide-transporting ATPase (rxn05533_c), EC 3.6.3.23, 3.A.1.5.-
   H2O [cytosol] + ATP [cytosol] + ala-L-asp-L [extracellular] => ADP [cytosol] + Phosphate [cytosol] + H+ [cytosol] + ala-L-asp-L [cytosol]
   Genes: (1226677_._3_._peg_._1259 or 1226677_._3_._peg_._216) or (1226677_._3_._peg_._1257 or 1226677_._3_._peg_._214) or (1226677_._3_._peg_._1260 or 1226677_._3_._peg_._215) or (1226677_._3_._peg_._1177 or 1226677_._3_._peg_._1255 or 1226677_._3_._peg_._1256 or 1226677_._3_._peg_._1299 or 1226677_._3_._peg_._1300 or 1226677_._3_._peg_._1349 or 1226677_._3_._peg_._1606 or 1226677_._3_._peg_._210 or 1226677_._3_._peg_._211 or 1226677_._3_._peg_._5 or 1226677_._3_._peg_._7)

33. Gly-Phe ABC transporters (rxn12850_c), EC 3.A.1.5.-
   H2O [cytosol] + ATP [cytosol] + Gly-Phe [extracellular] => ADP [cytosol] + Phosphate [cytosol] + H+ [cytosol] + Gly-Phe [cytosol]
   Genes: (1226677_._3_._peg_._1259 or 1226677_._3_._peg_._216) or (1226677_._3_._peg_._1257 or 1226677_._3_._peg_._214) or (1226677_._3_._peg_._1260 or 1226677_._3_._peg_._215) or (1226677_._3_._peg_._1177 or 1226677_._3_._peg_._1255 or 1226677_._3_._peg_._1256 or 1226677_._3_._peg_._1299 or 1226677_._3_._peg_._1300 or 1226677_._3_._peg_._1349 or 1226677_._3_._peg_._1606 or 1226677_._3_._peg_._210 or 1226677_._3_._peg_._211 or 1226677_._3_._peg_._5 or 1226677_._3_._peg_._7)

34. D-serine transport via proton symport (rxn05649_c), EC 2.A.3.1.-
   H+ [extracellular] + D-Serine [extracellular] <=> H+ [cytosol] + D-Serine [cytosol]
   Genes: 1226677_._3_._peg_._1835 or 1226677_._3_._peg_._470

35. 4-aminobutyrate/glutamate antiport (rxn10136_c)
   L-Glutamate [extracellular] + GABA [cytosol] <=> L-Glutamate [cytosol] + GABA [extracellular]
   Genes: 1226677_._3_._peg_._81

36. SERt2 (rxn05307_c), EC 2.A.42.-.-
   L-Serine [extracellular] + H+ [extracellular] <=> L-Serine [cytosol] + H+ [cytosol]
   Genes: 1226677_._3_._peg_._1835 or 1226677_._3_._peg_._470

37. D-methionine transport via ABC system (rxn05183_c), EC 7.4.2.j
   H2O [cytosol] + ATP [cytosol] + D-Methionine [extracellular] => ADP [cytosol] + Phosphate [cytosol] + H+ [cytosol] + D-Methionine [cytosol]
   Genes: (1226677_._3_._peg_._1344 or 1226677_._3_._peg_._884) and 1226677_._3_._peg_._886

38. Gly-Cys ABC transporters (rxn12848_c), EC 3.A.1.5.-
   H2O [cytosol] + ATP [cytosol] + Gly-Cys [extracellular] => ADP [cytosol] + Phosphate [cytosol] + H+ [cytosol] + Gly-Cys [cytosol]
   Genes: (1226677_._3_._peg_._1259 or 1226677_._3_._peg_._216) or (1226677_._3_._peg_._1257 or 1226677_._3_._peg_._214) or (1226677_._3_._peg_._1260 or 1226677_._3_._peg_._215) or (1226677_._3_._peg_._1177 or 1226677_._3_._peg_._1255 or 1226677_._3_._peg_._1256 or 1226677_._3_._peg_._1299 or 1226677_._3_._peg_._1300 or 1226677_._3_._peg_._1349 or 1226677_._3_._peg_._1606 or 1226677_._3_._peg_._210 or 1226677_._3_._peg_._211 or 1226677_._3_._peg_._5 or 1226677_._3_._peg_._7)

39. Xanthine ion-coupled transport (rxn05202_c), EC 2.A.40.-.-
   H+ [extracellular] + XAN [extracellular] <=> H+ [cytosol] + XAN [cytosol]
   Genes: 1226677_._3_._peg_._252

40. oligopeptide-transporting ATPase (rxn05547_c), EC 3.6.3.23, 3.A.1.5.-
   H2O [cytosol] + ATP [cytosol] + Gly-Gln [extracellular] => ADP [cytosol] + Phosphate [cytosol] + H+ [cytosol] + Gly-Gln [cytosol]
   Genes: (1226677_._3_._peg_._1259 or 1226677_._3_._peg_._216) or (1226677_._3_._peg_._1257 or 1226677_._3_._peg_._214) or (1226677_._3_._peg_._1260 or 1226677_._3_._peg_._215) or (1226677_._3_._peg_._1177 or 1226677_._3_._peg_._1255 or 1226677_._3_._peg_._1256 or 1226677_._3_._peg_._1299 or 1226677_._3_._peg_._1300 or 1226677_._3_._peg_._1349 or 1226677_._3_._peg_._1606 or 1226677_._3_._peg_._210 or 1226677_._3_._peg_._211 or 1226677_._3_._peg_._5 or 1226677_._3_._peg_._7)

41. riboflavin transport in via proton symport (rxn05645_c)
   H+ [extracellular] + Riboflavin [extracellular] <=> H+ [cytosol] + Riboflavin [cytosol]
   Genes: 1226677_._3_._peg_._940

42. ATP phosphohydrolase (disaccharide-importing) (rxn05608_c), EC 3.6.3.18
   H2O [cytosol] + ATP [cytosol] + Amylotriose [extracellular] => ADP [cytosol] + Phosphate [cytosol] + H+ [cytosol] + Amylotriose [cytosol]
   Genes: 1226677_._3_._peg_._1799

43. D-alanine transport via proton symport (rxn05494_c), EC 2.A.3.1.-
   H+ [extracellular] + D-Alanine [extracellular] <=> H+ [cytosol] + D-Alanine [cytosol]
   Genes: (1226677_._3_._peg_._1835 or 1226677_._3_._peg_._470) or (1226677_._3_._peg_._1835 or 1226677_._3_._peg_._470)

44. monosaccharide-transporting ATPase (rxn05549_c), EC 3.6.3.17
   H2O [cytosol] + ATP [cytosol] + Thyminose [extracellular] => ADP [cytosol] + Phosphate [cytosol] + H+ [cytosol] + Thyminose [cytosol]
   Genes: 1226677_._3_._peg_._1427 and 1226677_._3_._peg_._1428 and 1226677_._3_._peg_._1430

45. Maltose-ABC transport (rxn05170_c), EC 3.6.3.18, 3.6.3.19, 3.A.1.1.-
   H2O [cytosol] + ATP [cytosol] + Maltose [extracellular] => ADP [cytosol] + Phosphate [cytosol] + H+ [cytosol] + Maltose [cytosol]
   Genes: 1226677_._3_._peg_._1799

46. Gly-Try ABC transporters (rxn12851_c), EC 3.A.1.5.-
   H2O [cytosol] + ATP [cytosol] + Gly-Tyr [extracellular] => ADP [cytosol] + Phosphate [cytosol] + H+ [cytosol] + Gly-Tyr [cytosol]
   Genes: (1226677_._3_._peg_._1259 or 1226677_._3_._peg_._216) or (1226677_._3_._peg_._1257 or 1226677_._3_._peg_._214) or (1226677_._3_._peg_._1260 or 1226677_._3_._peg_._215) or (1226677_._3_._peg_._1177 or 1226677_._3_._peg_._1255 or 1226677_._3_._peg_._1256 or 1226677_._3_._peg_._1299 or 1226677_._3_._peg_._1300 or 1226677_._3_._peg_._1349 or 1226677_._3_._peg_._1606 or 1226677_._3_._peg_._210 or 1226677_._3_._peg_._211 or 1226677_._3_._peg_._5 or 1226677_._3_._peg_._7)

47. ATP phosphohydrolase (ferric-ion-transporting) (rxn05195_c), EC 3.6.3.30, 7.2.2.e
   H2O [cytosol] + ATP [cytosol] + fe3 [extracellular] => ADP [cytosol] + Phosphate [cytosol] + H+ [cytosol] + fe3 [cytosol]

48. Proton sodium antiport (rxn05209_c)
   H+ [cytosol] + Na+ [extracellular] <=> H+ [extracellular] + Na+ [cytosol]
   Genes: 1226677_._3_._peg_._1859 or 1226677_._3_._peg_._1859

49. cobalt transport in/out via permease (no H+) (rxn10474_c)
   Co2+ [cytosol] <=> Co2+ [extracellular]
   Genes: 1226677_._3_._peg_._1581

50. L-methionine S-oxide transport via ABC system (rxn05613_c)
   H2O [cytosol] + ATP [cytosol] + L-Methionine S-oxide [extracellular] => ADP [cytosol] + Phosphate [cytosol] + H+ [cytosol] + L-Methionine S-oxide [cytosol]
   Genes: (1226677_._3_._peg_._1344 or 1226677_._3_._peg_._884) and 1226677_._3_._peg_._886

51. Mercury (Hg+2) ABC transporter (rxn10343_c)
   H2O [cytosol] + ATP [cytosol] + Hg2+ [cytosol] => ADP [cytosol] + Phosphate [cytosol] + H+ [cytosol] + Hg2+ [extracellular]
   Genes: 1226677_._3_._peg_._11 or 1226677_._3_._peg_._535

52. oligopeptide-transporting ATPase (rxn05544_c), EC 3.6.3.23, 3.A.1.5.-
   H2O [cytosol] + ATP [cytosol] + Ala-Leu [extracellular] => ADP [cytosol] + Phosphate [cytosol] + H+ [cytosol] + Ala-Leu [cytosol]
   Genes: (1226677_._3_._peg_._1259 or 1226677_._3_._peg_._216) or (1226677_._3_._peg_._1257 or 1226677_._3_._peg_._214) or (1226677_._3_._peg_._1260 or 1226677_._3_._peg_._215) or (1226677_._3_._peg_._1177 or 1226677_._3_._peg_._1255 or 1226677_._3_._peg_._1256 or 1226677_._3_._peg_._1299 or 1226677_._3_._peg_._1300 or 1226677_._3_._peg_._1349 or 1226677_._3_._peg_._1606 or 1226677_._3_._peg_._210 or 1226677_._3_._peg_._211 or 1226677_._3_._peg_._5 or 1226677_._3_._peg_._7)

53. oligopeptide-transporting ATPase (rxn05537_c), EC 3.6.3.23
   H2O [cytosol] + ATP [cytosol] + gly-asp-L [extracellular] => ADP [cytosol] + Phosphate [cytosol] + H+ [cytosol] + gly-asp-L [cytosol]
   Genes: (1226677_._3_._peg_._1259 or 1226677_._3_._peg_._216) or (1226677_._3_._peg_._1257 or 1226677_._3_._peg_._214) or (1226677_._3_._peg_._1260 or 1226677_._3_._peg_._215) or (1226677_._3_._peg_._1177 or 1226677_._3_._peg_._1255 or 1226677_._3_._peg_._1256 or 1226677_._3_._peg_._1299 or 1226677_._3_._peg_._1300 or 1226677_._3_._peg_._1349 or 1226677_._3_._peg_._1606 or 1226677_._3_._peg_._210 or 1226677_._3_._peg_._211 or 1226677_._3_._peg_._5 or 1226677_._3_._peg_._7)

54. cytochrome oxidase bd (menaquinol-8: 2 protons) (rxn10806_c)
   0.5 O2 [cytosol] + 2 H+ [cytosol] + Menaquinol 8 [cytosol] => H2O [cytosol] + 2 H+ [extracellular] + Menaquinone 8 [cytosol]
   Genes: 1226677_._3_._peg_._1560

55. Hypoxanthine ion-coupled transport (rxn05201_c)
   H+ [extracellular] + HYXN [extracellular] <=> H+ [cytosol] + HYXN [cytosol]
   Genes: 1226677_._3_._peg_._1880 or 1226677_._3_._peg_._3

56. Dipeptide transport via ABC system (gly-pro-L) (rxn05538_c), EC 3.A.1.5.-
   H2O [cytosol] + ATP [cytosol] + gly-pro-L [extracellular] => ADP [cytosol] + Phosphate [cytosol] + H+ [cytosol] + gly-pro-L [cytosol]
   Genes: (1226677_._3_._peg_._1259 or 1226677_._3_._peg_._216) or (1226677_._3_._peg_._1257 or 1226677_._3_._peg_._214) or (1226677_._3_._peg_._1260 or 1226677_._3_._peg_._215) or (1226677_._3_._peg_._1177 or 1226677_._3_._peg_._1255 or 1226677_._3_._peg_._1256 or 1226677_._3_._peg_._1299 or 1226677_._3_._peg_._1300 or 1226677_._3_._peg_._1349 or 1226677_._3_._peg_._1606 or 1226677_._3_._peg_._210 or 1226677_._3_._peg_._211 or 1226677_._3_._peg_._5 or 1226677_._3_._peg_._7)

57. maltohexaose transport via ABC system (rxn10174_c)
   H2O [cytosol] + ATP [cytosol] + Maltohexaose [extracellular] => ADP [cytosol] + Phosphate [cytosol] + H+ [cytosol] + Maltohexaose [cytosol]
   Genes: 1226677_._3_._peg_._1799

58. Gly-Leu ABC transporters (rxn12849_c), EC 3.A.1.5.-
   H2O [cytosol] + ATP [cytosol] + Gly-Leu [extracellular] => ADP [cytosol] + Phosphate [cytosol] + H+ [cytosol] + Gly-Leu [cytosol]
   Genes: (1226677_._3_._peg_._1259 or 1226677_._3_._peg_._216) or (1226677_._3_._peg_._1257 or 1226677_._3_._peg_._214) or (1226677_._3_._peg_._1260 or 1226677_._3_._peg_._215) or (1226677_._3_._peg_._1177 or 1226677_._3_._peg_._1255 or 1226677_._3_._peg_._1256 or 1226677_._3_._peg_._1299 or 1226677_._3_._peg_._1300 or 1226677_._3_._peg_._1349 or 1226677_._3_._peg_._1606 or 1226677_._3_._peg_._210 or 1226677_._3_._peg_._211 or 1226677_._3_._peg_._5 or 1226677_._3_._peg_._7)

59. O2 transport via diffusion (rxn05468_c)
   O2 [extracellular] <=> O2 [cytosol]

60. Dipeptide transport via ABC system (gly-glu) (rxn05534_c)
   H2O [cytosol] + ATP [cytosol] + gly-glu-L [extracellular] => ADP [cytosol] + Phosphate [cytosol] + H+ [cytosol] + gly-glu-L [cytosol]
   Genes: (1226677_._3_._peg_._1259 or 1226677_._3_._peg_._216) or (1226677_._3_._peg_._1257 or 1226677_._3_._peg_._214) or (1226677_._3_._peg_._1260 or 1226677_._3_._peg_._215) or (1226677_._3_._peg_._1177 or 1226677_._3_._peg_._1255 or 1226677_._3_._peg_._1256 or 1226677_._3_._peg_._1299 or 1226677_._3_._peg_._1300 or 1226677_._3_._peg_._1349 or 1226677_._3_._peg_._1606 or 1226677_._3_._peg_._210 or 1226677_._3_._peg_._211 or 1226677_._3_._peg_._5 or 1226677_._3_._peg_._7)

61. oligopeptide-transporting ATPase (rxn05540_c), EC 3.6.3.23, 3.A.1.5.-
   H2O [cytosol] + ATP [cytosol] + Ala-Gln [extracellular] => ADP [cytosol] + Phosphate [cytosol] + H+ [cytosol] + Ala-Gln [cytosol]
   Genes: (1226677_._3_._peg_._1259 or 1226677_._3_._peg_._216) or (1226677_._3_._peg_._1257 or 1226677_._3_._peg_._214) or (1226677_._3_._peg_._1260 or 1226677_._3_._peg_._215) or (1226677_._3_._peg_._1177 or 1226677_._3_._peg_._1255 or 1226677_._3_._peg_._1256 or 1226677_._3_._peg_._1299 or 1226677_._3_._peg_._1300 or 1226677_._3_._peg_._1349 or 1226677_._3_._peg_._1606 or 1226677_._3_._peg_._210 or 1226677_._3_._peg_._211 or 1226677_._3_._peg_._5 or 1226677_._3_._peg_._7)

62. Uracil permease (rxn05197_c), EC 2.A.40.-.-
   H+ [extracellular] + Uracil [extracellular] <=> H+ [cytosol] + Uracil [cytosol]
   Genes: 1226677_._3_._peg_._555

63. ATP phosphohydrolase (polar-amino-acid-importing) (rxn05155_c), EC 3.6.3.21, 7.4.2.1
   H2O [cytosol] + ATP [cytosol] + L-Glutamine [extracellular] => ADP [cytosol] + Phosphate [cytosol] + L-Glutamine [cytosol] + H+ [cytosol]
   Genes: 1226677_._3_._peg_._570

64. Dipeptide transport via ABC system (met-ala) (rxn05536_c), EC 3.A.1.5.-
   H2O [cytosol] + ATP [cytosol] + met-L-ala-L [extracellular] => ADP [cytosol] + Phosphate [cytosol] + H+ [cytosol] + met-L-ala-L [cytosol]
   Genes: (1226677_._3_._peg_._1259 or 1226677_._3_._peg_._216) or (1226677_._3_._peg_._1257 or 1226677_._3_._peg_._214) or (1226677_._3_._peg_._1260 or 1226677_._3_._peg_._215) or (1226677_._3_._peg_._1177 or 1226677_._3_._peg_._1255 or 1226677_._3_._peg_._1256 or 1226677_._3_._peg_._1299 or 1226677_._3_._peg_._1300 or 1226677_._3_._peg_._1349 or 1226677_._3_._peg_._1606 or 1226677_._3_._peg_._210 or 1226677_._3_._peg_._211 or 1226677_._3_._peg_._5 or 1226677_._3_._peg_._7)

65. Dipeptide transport via ABC system (gly-asn) (rxn05546_c), EC 3.A.1.5.-
   H2O [cytosol] + ATP [cytosol] + gly-asn-L [extracellular] => ADP [cytosol] + Phosphate [cytosol] + H+ [cytosol] + gly-asn-L [cytosol]
   Genes: (1226677_._3_._peg_._1259 or 1226677_._3_._peg_._216) or (1226677_._3_._peg_._1257 or 1226677_._3_._peg_._214) or (1226677_._3_._peg_._1260 or 1226677_._3_._peg_._215) or (1226677_._3_._peg_._1177 or 1226677_._3_._peg_._1255 or 1226677_._3_._peg_._1256 or 1226677_._3_._peg_._1299 or 1226677_._3_._peg_._1300 or 1226677_._3_._peg_._1349 or 1226677_._3_._peg_._1606 or 1226677_._3_._peg_._210 or 1226677_._3_._peg_._211 or 1226677_._3_._peg_._5 or 1226677_._3_._peg_._7)

66. Potassium uptake (rxn05206_c), EC 1.A.1.-.-
   K+ [extracellular] <=> K+ [cytosol]
   Genes: 1226677_._3_._peg_._437

67. oligopeptide-transporting ATPase (rxn05543_c), EC 3.6.3.23, 3.A.1.5.-
   H2O [cytosol] + ATP [cytosol] + Ala-His [extracellular] => ADP [cytosol] + Phosphate [cytosol] + H+ [cytosol] + Ala-His [cytosol]
   Genes: (1226677_._3_._peg_._1259 or 1226677_._3_._peg_._216) or (1226677_._3_._peg_._1257 or 1226677_._3_._peg_._214) or (1226677_._3_._peg_._1260 or 1226677_._3_._peg_._215) or (1226677_._3_._peg_._1177 or 1226677_._3_._peg_._1255 or 1226677_._3_._peg_._1256 or 1226677_._3_._peg_._1299 or 1226677_._3_._peg_._1300 or 1226677_._3_._peg_._1349 or 1226677_._3_._peg_._1606 or 1226677_._3_._peg_._210 or 1226677_._3_._peg_._211 or 1226677_._3_._peg_._5 or 1226677_._3_._peg_._7)

68. thiamine transport via ABC system (rxn05177_c), EC 7.6.2.p
   H2O [cytosol] + ATP [cytosol] + Thiamin [extracellular] => ADP [cytosol] + Phosphate [cytosol] + H+ [cytosol] + Thiamin [cytosol]
   Genes: 1226677_._3_._peg_._115 and 1226677_._3_._peg_._116

69. CO2 transporter via diffusion (rxn05467_c)
   CO2 [extracellular] <=> CO2 [cytosol]

70. NADH dehydrogenase (demethylmenaquinone-8 & 2.8 protons) (rxn10124_c), EC 1.6.5.3
   NAD [cytosol] + 2.8 H+ [extracellular] + 2-Demethylmenaquinol 8 [cytosol] => NADH [cytosol] + 3.8 H+ [cytosol] + 2-Demethylmenaquinone 8 [cytosol]

71. Branched chain amino acid:H+ symporter (Isoleucine) (rxn05244_c)
   H+ [extracellular] + L-Isoleucine [extracellular] => H+ [cytosol] + L-Isoleucine [cytosol]

72. sulfate transport in via proton symport (rxn05651_c), EC 2.A.53.-.-
   Sulfate [extracellular] + H+ [extracellular] => Sulfate [cytosol] + H+ [cytosol]

73. L-lysine reversible transport via proton symport (rxn09674_c)
   L-Lysine [extracellular] + H+ [extracellular] => L-Lysine [cytosol] + H+ [cytosol]

74. Menaquinone transport (rxn12664_c)
   Menaquinone 7 [extracellular] => Menaquinone 7 [cytosol]

75. S-Adenosyl-L-homocysteine transporter (rxn13778_c)
   S-Ribosylhomocysteine [cytosol] => S-Ribosylhomocysteine [extracellular]

76. manganese transport in via proton symport (rxn05618_c), EC 2.A.55.-.-
   Mn2+ [extracellular] + H+ [extracellular] => Mn2+ [cytosol] + H+ [cytosol]

77. NMN permease (rxn10181_c)
   Nicotinamide ribonucleotide [extracellular] => Nicotinamide ribonucleotide [cytosol]

78. Pantothenate sodium symporter (rxn10180_c)
   PAN [extracellular] + Na+ [extracellular] => PAN [cytosol] + Na+ [cytosol]

79. spermidine transport via ABC system (rxn05175_c), EC 3.6.3.31
   H2O [cytosol] + ATP [cytosol] + Spermidine [extracellular] => ADP [cytosol] + Phosphate [cytosol] + H+ [cytosol] + Spermidine [cytosol]

80. calcium transport in/out via proton antiporter (rxn05514_c), EC 2.A.19.-.-
   Ca2+ [extracellular] + H+ [cytosol] => Ca2+ [cytosol] + H+ [extracellular]

81. chlorideion transport out via diffusion (rxn10473_c)
   Cl- [extracellular] => Cl- [cytosol]

82. ARGt2 (rxn05303_c)
   L-Arginine [extracellular] + H+ [extracellular] => L-Arginine [cytosol] + H+ [cytosol]

83. L-tryptophan transport in via proton symport (rxn05663_c), EC 2.A.3.1.-
   L-Tryptophan [extracellular] + H+ [extracellular] => L-Tryptophan [cytosol] + H+ [cytosol]

84. M-diaminopimelic acid ABC transport (rxn10145_c), EC 7.4.2.-
   H2O [cytosol] + ATP [cytosol] + meso-2,6-Diaminopimelate [extracellular] => ADP [cytosol] + Phosphate [cytosol] + H+ [cytosol] + meso-2,6-Diaminopimelate [cytosol]

85. L-valine transport in via proton symport (rxn05669_c)
   H+ [extracellular] + L-Valine [extracellular] => H+ [cytosol] + L-Valine [cytosol]

86. folate transport via proton simport (rxn05255_c)
   H+ [extracellular] + Folate [extracellular] => H+ [cytosol] + Folate [cytosol]

87. Octadecanoate transport via proton symport (rxn10161_c)
   H+ [extracellular] + ocdca [extracellular] => H+ [cytosol] + ocdca [cytosol]

88. putrescine transport via ABC system (rxn05163_c), EC 3.6.3.31
   H2O [cytosol] + ATP [cytosol] + Putrescine [extracellular] => ADP [cytosol] + Phosphate [cytosol] + H+ [cytosol] + Putrescine [cytosol]

89. Heme transport via ABC system (rxn05148_c)
   H2O [cytosol] + ATP [cytosol] + Heme [extracellular] => ADP [cytosol] + Phosphate [cytosol] + Heme [cytosol] + H+ [cytosol]

90. Copper transport via ABC system (rxn10481_c)
   H2O [cytosol] + ATP [cytosol] + Cu2+ [extracellular] => ADP [cytosol] + Phosphate [cytosol] + Cu2+ [cytosol] + H+ [cytosol]
   Genes: 1226677_._3_._peg_._11 or 1226677_._3_._peg_._535

91. Copper-transporting ATPase (rxn05528_c), EC 3.6.3.-, 3.6.3.4, 3.A.3.-.-
   H2O [cytosol] + ATP [cytosol] + Cu2+ [cytosol] => ADP [cytosol] + Phosphate [cytosol] + Cu2+ [extracellular] + H+ [cytosol]
   Genes: 1226677_._3_._peg_._11 or 1226677_._3_._peg_._535

92. Mg2+-importing ATPase (rxn10571_c), EC 3.6.3.2, 7.2.2.m
   H2O [cytosol] + ATP [cytosol] + Mg [extracellular] => ADP [cytosol] + Phosphate [cytosol] + H+ [cytosol] + Mg [cytosol]

93. magnesium transport in/out via permease (no H+) (rxn05616_c), EC 1.A.35.-.-
   Mg [cytosol] <=> Mg [extracellular]
   Genes: 1226677_._3_._peg_._1581

94. monosaccharide-transporting ATPase (rxn05160_c), EC 3.6.3.17
   H2O [cytosol] + ATP [cytosol] + D-Ribose [extracellular] => ADP [cytosol] + Phosphate [cytosol] + H+ [cytosol] + D-Ribose [cytosol]
   Genes: 1226677_._3_._peg_._1427 and 1226677_._3_._peg_._1428 and 1226677_._3_._peg_._1430

95. D-ribose transport out via ABC system (rxn05644_c), EC 3.A.1.2.-
   H2O [cytosol] + ATP [cytosol] + D-Ribose [cytosol] => ADP [cytosol] + Phosphate [cytosol] + H+ [cytosol] + D-Ribose [extracellular]
   Genes: 1226677_._3_._peg_._1427 and 1226677_._3_._peg_._1428 and 1226677_._3_._peg_._1430